A KEGG organism pathway
Organism: Lacticaseibacillus parahuelsenbergensis (Prokaryotes > Bacteria > Bacilli > Lacticaseibacillus)
Genes are placed on KEGG's reference pathway by orthology. The organism may not use every step.
Only part of this genome's gene assignments is listed here. (part 3 of 3)

[Further reactions]
- Hydroxyproline <=> L-1-Pyrroline-3-hydroxy-5-carboxylate. Hydroxyproline + NADP+ <=> L-1-Pyrroline-3-hydroxy-5-carboxylate + NADPH + H+ (R03293, EC 1.5.1.2). Catalysed by pyrroline-5-carboxylate reductase: proC.
- alpha-D-Ribose 1-phosphate <=> D-Ribose 5-phosphate (R01057, EC 5.4.2.7). Catalysed by phosphopentomutase: LACPH_000275, LACPH_002192.
- UMP <=> Uracil. UMP + Diphosphate <=> Uracil + 5-Phospho-alpha-D-ribose 1-diphosphate (R00966, EC 2.4.2.9). Catalysed by uracil phosphoribosyltransferase: upp (LACPH_001084); pyrimidine operon attenuation protein / uracil phosphoribosyltransferase: pyrR (LACPH_001352).
- UMP <=> Uridine. UTP + Uridine <=> UDP + UMP (R00967). Catalysed by uridine kinase: udk.
- UMP <=> Uridine. GTP + Uridine <=> GDP + UMP (R00968, EC 2.7.1.48). Catalysed by uridine kinase: udk.
- UMP <=> Uridine. ITP + Uridine <=> IDP + UMP (R00970). Catalysed by uridine kinase: udk.
- UMP <=> Uridine. dGTP + Uridine <=> dGDP + UMP (R01880). Catalysed by uridine kinase: udk.
- UMP <=> Uridine. dTTP + Uridine <=> dTDP + UMP (R02097). Catalysed by uridine kinase: udk.
- UMP <=> Uridine. dCTP + Uridine <=> dCDP + UMP (R02327). Catalysed by uridine kinase: udk.
- UMP <=> Uridine. dUTP + Uridine <=> dUDP + UMP (R02332). Catalysed by uridine kinase: udk.
- Thiamin diphosphate <=> Thiamin monophosphate. Thiamin diphosphate + H2O <=> Thiamin monophosphate + Orthophosphate (R00615, EC 3.6.1.-). Catalysed by ribosome biogenesis GTPase / thiamine phosphate phosphatase: rsgA.
- myo-Inositol <=> 2,4,6/3,5-Pentahydroxycyclohexanone. myo-Inositol + NAD+ <=> 2,4,6/3,5-Pentahydroxycyclohexanone + NADH + H+ (R01183, EC 1.1.1.18). Catalysed by myo-inositol 2-dehydrogenase / D-chiro-inositol 1-dehydrogenase: iolG (LACPH_000230).
- 2,4,6/3,5-Pentahydroxycyclohexanone <=> 3D-3,5/4-Trihydroxycyclohexane-1,2-dione. 2,4,6/3,5-Pentahydroxycyclohexanone <=> 3D-3,5/4-Trihydroxycyclohexane-1,2-dione + H2O (R02782, EC 4.2.1.44). Catalysed by inosose dehydratase: iolE (LACPH_000231).
- Links Ubiquinol and Ubiquinone. 2 Ubiquinol + Oxygen + 4 H+ <=> 2 Ubiquinone + 2 H2O + 4 H+ (R11325, EC 7.1.1.7). Catalysed by cytochrome bd ubiquinol oxidase subunit I: LACPH_002021; cytochrome bd ubiquinol oxidase subunit II: cydB (LACPH_000013), cydB (LACPH_002020).
- UDP-N-acetylmuramoyl-L-alanyl-gamma-D-glutamyl-meso-2,6-diaminopimelate <=> UDP-N-acetylmuramoyl-L-alanyl-D-glutamyl-6-carboxy-L-lysyl-D-alanyl-D-alanine. ATP + UDP-N-acetylmuramoyl-L-alanyl-gamma-D-glutamyl-meso-2,6-diaminopimelate + D-Alanyl-D-alanine <=> ADP + Orthophosphate + UDP-N-acetylmuramoyl-L-alanyl-D-glutamyl-6-carboxy-L-lysyl-D-alanyl-D-alanine (R04617, EC 6.3.2.10). Catalysed by UDP-N-acetylmuramoyl-tripeptide--D-alanyl-D-alanine ligase: murF (LACPH_002410).
- UDP-N-acetylmuramoyl-L-alanyl-D-glutamyl-6-carboxy-L-lysyl-D-alanyl-D-alanine <=> Undecaprenyl-diphospho-N-acetylmuramoyl-L-alanyl-D-glutamyl-meso-2,6-diaminopimeloyl-D-alanyl-D-alanine. UDP-N-acetylmuramoyl-L-alanyl-D-glutamyl-6-carboxy-L-lysyl-D-alanyl-D-alanine + di-trans,poly-cis-Undecaprenyl phosphate <=> UMP + Undecaprenyl-diphospho-N-acetylmuramoyl-L-alanyl-D-glutamyl-meso-2,6-diaminopimeloyl-D-alanyl-D-alanine (R05630, EC 2.7.8.13). Catalysed by phospho-N-acetylmuramoyl-pentapeptide-transferase: mraY (LACPH_001181).
- Undecaprenyl-diphospho-N-acetylmuramoyl-L-alanyl-D-glutamyl-meso-2,6-diaminopimeloyl-D-alanyl-D-alanine <=> Undecaprenyl-diphospho-N-acetylmuramoyl-(N-acetylglucosamine)-L-alanyl-D-glutamyl-meso-2,6-diaminopimeloyl-D-alanyl-D-alanine. Undecaprenyl-diphospho-N-acetylmuramoyl-L-alanyl-D-glutamyl-meso-2,6-diaminopimeloyl-D-alanyl-D-alanine + UDP-N-acetyl-alpha-D-glucosamine <=> Undecaprenyl-diphospho-N-acetylmuramoyl-(N-acetylglucosamine)-L-alanyl-D-glutamyl-meso-2,6-diaminopimeloyl-D-alanyl-D-alanine + UDP (R05032, EC 2.4.1.227). Catalysed by UDP-N-acetylglucosamine--N-acetylmuramyl-(pentapeptide) pyrophosphoryl-undecaprenol N-acetylglucosamine transferase: murG (LACPH_001183).
- Sucrose <=> D-Glucose + D-Fructose. Sucrose + H2O <=> D-Fructose + D-Glucose (R00801, EC 3.2.1.10). Catalysed by oligo-1,6-glucosidase: LACPH_002565.
- Cellobiose <=> D-Glucose. Cellobiose + H2O <=> 2 D-Glucose (R00306, EC 3.2.1.21). Catalysed by beta-glucosidase: LACPH_000638.
- Cellodextrin <=> Cellobiose. Cellodextrin + (n-2) H2O <=> (n-2) D-Glucose + Cellobiose (R02887, EC 3.2.1.21). Catalysed by beta-glucosidase: LACPH_000638.
- beta-D-Glucoside <=> D-Glucose. beta-D-Glucoside + H2O <=> D-Glucose + ROH (R03527, EC 3.2.1.21). Catalysed by beta-glucosidase: LACPH_000638.
- L-Xylulose <=> L-Xylulose 1-phosphate. ATP + L-Xylulose <=> ADP + L-Xylulose 1-phosphate (R01902, EC 2.7.1.5). Catalysed by rhamnulokinase: LACPH_002515.
- L-Xylulose 1-phosphate <=> Glycolaldehyde. L-Xylulose 1-phosphate <=> Glycerone phosphate + Glycolaldehyde (R01785, EC 4.1.2.19). Catalysed by rhamnulose-1-phosphate aldolase: rhaD (LACPH_001806), rhaD (LACPH_002549).
- L-Arabinose <=> L-Ribulose (R01761, EC 5.3.1.4). Catalysed by L-arabinose isomerase: araA (LACPH_002587).
- Nicotinate D-ribonucleotide <=> Nicotinate. Nicotinate D-ribonucleotide + Diphosphate + ADP + Orthophosphate <=> Nicotinate + 5-Phospho-alpha-D-ribose 1-diphosphate + ATP + H2O + H+ (R01724, EC 6.3.4.21). Catalysed by nicotinate phosphoribosyltransferase: LACPH_001683.
- Nicotinate D-ribonucleoside <=> Nicotinate. Nicotinate D-ribonucleoside + Orthophosphate <=> Nicotinate + alpha-D-Ribose 1-phosphate + H+ (R02295, EC 2.4.2.1). Catalysed by purine-nucleoside phosphorylase: deoD.
- dGDP <=> dGTP. dGTP + Pyruvate <=> dGDP + Phosphoenolpyruvate (R01858, EC 2.7.1.40). Catalysed by pyruvate kinase: pyk.
- dCDP <=> dCMP. ATP + dCMP <=> ADP + dCDP (R01665, EC 2.7.4.25). Catalysed by CMP/dCMP kinase: cmk.
- L-Alanine <=> Pyruvate. L-Alanine + NAD+ + H2O <=> Pyruvate + Ammonia + NADH + H+ (R00396, EC 1.4.1.1). Catalysed by alanine dehydrogenase: ald (LACPH_002000).
- L-Alanine <=> D-Alanine (R00401, EC 5.1.1.1). Catalysed by alanine racemase: alr (LACPH_002407).
- Oxalate <=> Oxalyl-CoA. ATP + Oxalate + CoA <=> AMP + Diphosphate + Oxalyl-CoA (R01558, EC 6.2.1.8). Catalysed by oxalate---CoA ligase: LACPH_002273.
- D-Gluconic acid <=> 6-Phospho-D-gluconate. ATP + D-Gluconic acid <=> ADP + 6-Phospho-D-gluconate (R01737, EC 2.7.1.12). Catalysed by gluconokinase: gntK (LACPH_000238).
- 2-Dehydro-3-deoxy-D-gluconate <=> (4S)-4,6-Dihydroxy-2,5-dioxohexanoate. 2-Dehydro-3-deoxy-D-gluconate + NAD+ <=> (4S)-4,6-Dihydroxy-2,5-dioxohexanoate + NADH + H+ (R01542, EC 1.1.1.127). Catalysed by 2-dehydro-3-deoxy-D-gluconate 5-dehydrogenase: kduD (LACPH_002580).
- O-Phospho-L-serine <=> L-Cysteine. O-Phospho-L-serine + Hydrogen sulfide <=> L-Cysteine + Orthophosphate (R07274, EC 2.5.1.47). Catalysed by cysteine synthase: cysK.
- Starch <=> Dextrin. Starch <=> Dextrin + Maltose (R02112, EC 3.2.1.133). Catalysed by cyclomaltodextrinase / maltogenic alpha-amylase / neopullulanase: LACPH_000900.
- Cyclomaltodextrin <=> Maltodextrin. Cyclomaltodextrin + H2O <=> Maltodextrin (R03122, EC 3.2.1.54). Catalysed by cyclomaltodextrinase / maltogenic alpha-amylase / neopullulanase: LACPH_000900.
- Maltodextrin <=> Maltose. Maltodextrin + H2O <=> Maltose (R11262, EC 3.2.1.133). Catalysed by cyclomaltodextrinase / maltogenic alpha-amylase / neopullulanase: LACPH_000900.
- Naringenin <=> Naringenin 7-O-beta-D-glucoside. Naringenin 7-O-beta-D-glucoside + H2O <=> Naringenin + beta-D-Glucose (R13081, EC 3.2.1.21). Catalysed by beta-glucosidase: LACPH_000638.
- (S)-4-Hydroxymandelonitrile <=> Dhurrin. Dhurrin + H2O <=> (S)-4-Hydroxymandelonitrile + beta-D-Glucose (R10035, EC 3.2.1.21). Catalysed by beta-glucosidase: LACPH_000638.
- D-Tagatose 6-phosphate <=> D-Tagatose 1,6-bisphosphate. D-Tagatose 6-phosphate + ATP <=> D-Tagatose 1,6-bisphosphate + ADP (R03236, EC 2.7.1.11, 2.7.1.144). Catalysed by 6-phosphofructokinase 1: pfkA; tagatose 6-phosphate kinase: lacC (LACPH_000610).
- D-Tagatose 1,6-bisphosphate <=> D-Glyceraldehyde 3-phosphate. D-Tagatose 1,6-bisphosphate <=> Glycerone phosphate + D-Glyceraldehyde 3-phosphate (R01069, EC 4.1.2.40). Catalysed by tagatose 1,6-diphosphate aldolase: LACPH_000611, LACPH_002440.
- D-Tagatose 6-phosphate <=> D-Tagatose 1,6-bisphosphate. CTP + D-Tagatose 6-phosphate <=> CDP + D-Tagatose 1,6-bisphosphate (R03237, EC 2.7.1.11). Catalysed by 6-phosphofructokinase 1: pfkA.
- D-Tagatose 6-phosphate <=> D-Tagatose 1,6-bisphosphate. UTP + D-Tagatose 6-phosphate <=> UDP + D-Tagatose 1,6-bisphosphate (R03238, EC 2.7.1.11). Catalysed by 6-phosphofructokinase 1: pfkA.
- D-Tagatose 6-phosphate <=> D-Tagatose 1,6-bisphosphate. ITP + D-Tagatose 6-phosphate <=> IDP + D-Tagatose 1,6-bisphosphate (R03239, EC 2.7.1.11). Catalysed by 6-phosphofructokinase 1: pfkA.
- Glycerone <=> Glycerone phosphate. Phosphoenolpyruvate + Glycerone <=> Pyruvate + Glycerone phosphate (R01012, EC 2.7.1.121). Catalysed by phosphoenolpyruvate---glycerone phosphotransferase subunit DhaK: dhaK (LACPH_000440); phosphoenolpyruvate---glycerone phosphotransferase subunit DhaL: dhaL (LACPH_000439); phosphoenolpyruvate---glycerone phosphotransferase subunit DhaM: dhaM (LACPH_000438).
- 3,4-Dihydroxymandelaldehyde <=> 3,4-Dihydroxyphenylethyleneglycol. 3,4-Dihydroxyphenylethyleneglycol + NAD+ <=> 3,4-Dihydroxymandelaldehyde + NADH + H+ (R04880, EC 1.1.1.1). Catalysed by acetaldehyde dehydrogenase / alcohol dehydrogenase: adhE.
- Galactitol <=> Galactitol 1-phosphate. Galactitol + Protein N(pi)-phospho-L-histidine <=> Galactitol 1-phosphate + Protein histidine (R05570, EC 2.7.1.200). Catalysed by galactitol PTS system EIIA component: LACPH_002530; galactitol PTS system EIIB component: LACPH_002654.
- D-Galactose <=> D-Tagatose (R13545, EC 5.3.1.4). Catalysed by L-arabinose isomerase: araA.
- Lactose <=> alpha-D-Glucose + D-Galactose. Lactose + H2O <=> alpha-D-Glucose + D-Galactose (R01678, EC 3.2.1.23). Catalysed by evolved beta-galactosidase subunit alpha: ebgA (LACPH_000400).
- Lactose 6'-phosphate <=> D-Galactose 6-phosphate. Lactose 6'-phosphate + H2O <=> beta-D-Glucose + D-Galactose 6-phosphate (R03256, EC 3.2.1.85). Catalysed by 6-phospho-beta-galactosidase: lacG (LACPH_000281).
- D-Galactose 6-phosphate <=> D-Tagatose 6-phosphate (R03240, EC 5.3.1.26). Catalysed by galactose-6-phosphate isomerase: lacB (LACPH_000565), lacA (LACPH_000566), lacB (LACPH_000612), lacA (LACPH_000613).
- Raffinose <=> Sucrose. Raffinose + H2O <=> D-Galactose + Sucrose (R01103, EC 3.2.1.22). Catalysed by alpha-galactosidase: LACPH_000952.
- Melibiose <=> D-Glucose. Melibiose + H2O <=> D-Galactose + D-Glucose (R01101, EC 3.2.1.22). Catalysed by alpha-galactosidase: LACPH_000952.
- D-Gal alpha 1->6D-Gal alpha 1->6D-Glucose <=> D-Galactose. D-Gal alpha 1->6D-Gal alpha 1->6D-Glucose + H2O <=> D-Galactose + Melibiose (R05549, EC 3.2.1.22). Catalysed by alpha-galactosidase: LACPH_000952.
- Raffinose <=> Stachyose. Stachyose + H2O <=> Raffinose + D-Galactose (R03634, EC 3.2.1.22). Catalysed by alpha-galactosidase: LACPH_000952.
- sn-Glycerol 3-phosphate <=> Glycerone phosphate. sn-Glycerol 3-phosphate + NAD+ <=> Glycerone phosphate + NADH + H+ (R00842, EC 1.1.1.94). Catalysed by glycerol-3-phosphate dehydrogenase (NAD(P)+): LACPH_000875.
- sn-Glycerol 3-phosphate <=> Glycerone phosphate. sn-Glycerol 3-phosphate + NADP+ <=> Glycerone phosphate + NADPH + H+ (R00844, EC 1.1.1.94). Catalysed by glycerol-3-phosphate dehydrogenase (NAD(P)+): LACPH_000875.
- sn-Glycerol 3-phosphate <=> Glycerone phosphate. sn-Glycerol 3-phosphate + Oxygen <=> Glycerone phosphate + Hydrogen peroxide (R00846, EC 1.1.3.21). Catalysed by alpha-glycerophosphate oxidase: glpO (LACPH_000594).
- sn-Glycerol 3-phosphate <=> Glycerol. ATP + Glycerol <=> ADP + sn-Glycerol 3-phosphate (R00847, EC 2.7.1.30). Catalysed by glycerol kinase: glpK (LACPH_000595).
- sn-Glycerol 3-phosphate <=> 1-Acyl-sn-glycerol 3-phosphate. Acyl phosphate + sn-Glycerol 3-phosphate <=> 1-Acyl-sn-glycerol 3-phosphate + Orthophosphate (R12241, EC 2.3.1.275). Catalysed by acyl phosphate:glycerol-3-phosphate acyltransferase: plsY (LACPH_001311).
- Diglucosyldiacylglycerol <=> Glycerophosphoglycoglycerolipid. Phosphatidylglycerol + Diglucosyldiacylglycerol <=> 1,2-Diacyl-sn-glycerol + Glycerophosphoglycoglycerolipid (R05081, EC 2.7.8.20). Catalysed by lipoteichoic acid synthase: LACPH_000794, LACPH_001047.
- 1,2-Diacyl-sn-glycerol <=> 1,2-Diacyl-3-alpha-D-glucosyl-sn-glycerol. UDP-glucose + 1,2-Diacyl-sn-glycerol <=> UDP + 1,2-Diacyl-3-alpha-D-glucosyl-sn-glycerol (R10850, EC 2.4.1.337). Catalysed by 1,2-diacylglycerol 3-alpha-glucosyltransferase: LACPH_000789.
- alpha-Kojibiosyldiacylglycerol <=> Glycerophosphoglycoglycerolipid. Phosphatidylglycerol + alpha-Kojibiosyldiacylglycerol <=> 1,2-Diacyl-sn-glycerol + Glycerophosphoglycoglycerolipid (R10849, EC 2.7.8.20). Catalysed by lipoteichoic acid synthase: LACPH_000794, LACPH_001047.
- N-Acetyl-D-glucosamine 6-phosphate <=> D-Glucosamine 6-phosphate. N-Acetyl-D-glucosamine 6-phosphate + H2O <=> D-Glucosamine 6-phosphate + Acetate (R02059, EC 3.5.1.25). Catalysed by N-acetylglucosamine-6-phosphate deacetylase: nagA (LACPH_000295), nagA (LACPH_001685).
- N-Acetyl-D-glucosamine 6-phosphate <=> N-Acetylmuramic acid 6-phosphate. (R)-Lactate + N-Acetyl-D-glucosamine 6-phosphate <=> N-Acetylmuramic acid 6-phosphate + H2O (R08555, EC 4.2.1.126). Catalysed by N-acetylmuramic acid 6-phosphate etherase: murQ (LACPH_000123), murQ (LACPH_002695).
- Lactosylceramide <=> Globotriaosylceramide. H2O + Globotriaosylceramide <=> D-Galactose + Lactosylceramide (R05961, EC 3.2.1.22). Catalysed by alpha-galactosidase: LACPH_000952.
- CDP-diacylglycerol <=> Phosphatidylglycerophosphate. CDP-diacylglycerol + sn-Glycerol 3-phosphate <=> CMP + Phosphatidylglycerophosphate (R01801, EC 2.7.8.5). Catalysed by CDP-diacylglycerol---glycerol-3-phosphate 3-phosphatidyltransferase: pgsA (LACPH_000849).
- Cardiolipin <=> Phosphatidylglycerol. 2 Phosphatidylglycerol <=> Cardiolipin + Glycerol (R07390, EC 2.7.8.-). Catalysed by cardiolipin synthase A/B: cls (LACPH_001174), cls (LACPH_001359).
- D-Glucose 6-phosphate <=> D-Fructose 6-phosphate (R00771, EC 5.3.1.9). Catalysed by glucose-6-phosphate isomerase: LACPH_001050.
- Cys-Gly <=> Glycine + L-Cysteine. Cys-Gly + H2O <=> L-Cysteine + Glycine (R00899, EC 3.4.11.2). Catalysed by aminopeptidase N: LACPH_000467.
- R-S-Cysteinylglycine <=> S-Substituted L-cysteine. R-S-Cysteinylglycine + H2O <=> S-Substituted L-cysteine + Glycine (R04951, EC 3.4.11.2). Catalysed by aminopeptidase N: LACPH_000467.
- Glutathione disulfide <=> Glutathione. 2 Glutathione + NADP+ <=> Glutathione disulfide + NADPH + H+ (R00115, EC 1.8.1.7). Catalysed by glutathione reductase (NADPH): LACPH_002469.
- Glutathione disulfide <=> Glutathione. Hydrogen peroxide + 2 Glutathione <=> Glutathione disulfide + 2 H2O (R00274, EC 1.11.1.9). Catalysed by glutathione peroxidase: LACPH_000820.
- L-Asparagine <=> L-Aspartate. ATP + L-Aspartate + L-Glutamine + H2O <=> AMP + Diphosphate + L-Asparagine + L-Glutamate (R00578, EC 6.3.5.4). Catalysed by asparagine synthase (glutamine-hydrolysing): asnB (LACPH_001990).
- ITP <=> IDP. ATP + IDP <=> ADP + ITP (R00722, EC 2.7.4.6). Catalysed by nucleoside-diphosphate kinase: ndk.
- Ethanol <=> Acetaldehyde. Ethanol + NAD+ <=> Acetaldehyde + NADH + H+ (R00754, EC 1.1.1.1). Catalysed by acetaldehyde dehydrogenase / alcohol dehydrogenase: adhE.
- D-Ribose <=> D-Ribose 5-phosphate. ATP + D-Ribose <=> ADP + D-Ribose 5-phosphate (R01051, EC 2.7.1.15). Catalysed by ribokinase: rbsK (LACPH_000325).
- Butanal <=> Butanoyl-CoA. Butanal + CoA + NAD+ <=> Butanoyl-CoA + NADH + H+ (R01172, EC 1.2.1.10). Catalysed by acetaldehyde dehydrogenase / alcohol dehydrogenase: adhE.
- 2-Oxosuccinamate <=> Oxaloacetate. 2-Oxosuccinamate + H2O <=> Oxaloacetate + Ammonia (R00348, EC 3.5.1.3). Catalysed by omega-amidase: LACPH_002834.
- Butanoic acid <=> Butanoyl-CoA. Butanoyl-CoA + Acetate <=> Butanoic acid + Acetyl-CoA (R01179, EC 2.8.3.8). Catalysed by acetate CoA/acetoacetate CoA-transferase beta subunit: LACPH_002369.
- Nicotinamide-beta-riboside <=> Nicotinamide. Nicotinamide-beta-riboside + Orthophosphate <=> Nicotinamide + alpha-D-Ribose 1-phosphate (R02294, EC 2.4.2.1). Catalysed by purine-nucleoside phosphorylase: deoD.
- Nicotinamide D-ribonucleotide <=> NAD+. ATP + Nicotinamide D-ribonucleotide <=> Diphosphate + NAD+ (R00137, EC 2.7.7.18). Catalysed by nicotinate-nucleotide adenylyltransferase: LACPH_001566.
- L-Rhamnulose <=> L-Rhamnulose 1-phosphate. ATP + L-Rhamnulose <=> ADP + L-Rhamnulose 1-phosphate (R03014, EC 2.7.1.5). Catalysed by rhamnulokinase: LACPH_002515.
- L-Rhamnulose 1-phosphate <=> Glycerone phosphate. L-Rhamnulose 1-phosphate <=> Glycerone phosphate + (S)-Lactaldehyde (R02263, EC 4.1.2.19). Catalysed by rhamnulose-1-phosphate aldolase: rhaD.
- Deoxyuridine <=> Uracil. Deoxyuridine + Orthophosphate <=> Uracil + 2-Deoxy-D-ribose 1-phosphate (R02484, EC 2.4.2.1). Catalysed by purine-nucleoside phosphorylase: deoD.
- beta-D-Fructose 6-phosphate <=> alpha-D-Glucose 6-phosphate. alpha-D-Glucose 6-phosphate <=> beta-D-Fructose 6-phosphate (R02740, EC 5.3.1.9). Catalysed by glucose-6-phosphate isomerase: LACPH_001050.
- 2-Deoxy-D-ribose 1-phosphate <=> 2-Deoxy-D-ribose 5-phosphate (R02749, EC 5.4.2.7). Catalysed by phosphopentomutase: LACPH_000275, LACPH_002192.
- 2-Deoxy-D-ribose 5-phosphate <=> D-Glyceraldehyde 3-phosphate. 2-Deoxy-D-ribose 5-phosphate <=> D-Glyceraldehyde 3-phosphate + Acetaldehyde (R01066, EC 4.1.2.4). Catalysed by deoxyribose-phosphate aldolase: deoC (LACPH_000274).
- 2-Deoxy-D-ribose 5-phosphate <=> Deoxyribose. 2-Deoxy-D-ribose 5-phosphate + ADP <=> Deoxyribose + ATP (R02750, EC 2.7.1.15). Catalysed by ribokinase: rbsK.
- (3R)-3-Hydroxyacyl-[acyl-carrier protein] <=> trans-2,3-Dehydroacyl-[acyl-carrier protein]. (3R)-3-Hydroxyacyl-[acyl-carrier protein] <=> trans-2,3-Dehydroacyl-[acyl-carrier protein] + H2O (R10208, EC 4.2.1.59). Catalysed by 3-hydroxyacyl-[acyl-carrier-protein] dehydratase: LACPH_001942.
- UDP-N-acetylmuramoyl-L-alanine <=> UDP-N-acetylmuramoyl-L-alanyl-D-glutamate. ATP + UDP-N-acetylmuramoyl-L-alanine + D-Glutamate <=> ADP + Orthophosphate + UDP-N-acetylmuramoyl-L-alanyl-D-glutamate (R02783, EC 6.3.2.9). Catalysed by UDP-N-acetylmuramoylalanine--D-glutamate ligase: murD (LACPH_001182).
- UDP-N-acetylmuramoyl-L-alanyl-gamma-D-glutamyl-L-lysine <=> UDPMurNAc(oyl-L-Ala-D-gamma-Glu-L-Lys-D-Ala-D-Ala). ATP + UDP-N-acetylmuramoyl-L-alanyl-gamma-D-glutamyl-L-lysine + D-Alanyl-D-alanine <=> ADP + Orthophosphate + UDPMurNAc(oyl-L-Ala-D-gamma-Glu-L-Lys-D-Ala-D-Ala) (R04573, EC 6.3.2.10). Catalysed by UDP-N-acetylmuramoyl-tripeptide--D-alanyl-D-alanine ligase: murF.
- UDPMurNAc(oyl-L-Ala-D-gamma-Glu-L-Lys-D-Ala-D-Ala) <=> MurAc(oyl-L-Ala-D-gamma-Glu-L-Lys-D-Ala-D-Ala)-diphospho-undecaprenol. UDPMurNAc(oyl-L-Ala-D-gamma-Glu-L-Lys-D-Ala-D-Ala) + di-trans,poly-cis-Undecaprenyl phosphate <=> UMP + MurAc(oyl-L-Ala-D-gamma-Glu-L-Lys-D-Ala-D-Ala)-diphospho-undecaprenol (R05629, EC 2.7.8.13). Catalysed by phospho-N-acetylmuramoyl-pentapeptide-transferase: mraY.
- MurAc(oyl-L-Ala-D-gamma-Glu-L-Lys-D-Ala-D-Ala)-diphospho-undecaprenol <=> Undecaprenyl-diphospho-N-acetylmuramoyl-(N-acetylglucosamine)-L-alanyl-gamma-D-glutamyl-L-lysyl-D-alanyl-D-alanine. MurAc(oyl-L-Ala-D-gamma-Glu-L-Lys-D-Ala-D-Ala)-diphospho-undecaprenol + UDP-N-acetyl-alpha-D-glucosamine <=> Undecaprenyl-diphospho-N-acetylmuramoyl-(N-acetylglucosamine)-L-alanyl-gamma-D-glutamyl-L-lysyl-D-alanyl-D-alanine + UDP (R05662, EC 2.4.1.227). Catalysed by UDP-N-acetylglucosamine--N-acetylmuramyl-(pentapeptide) pyrophosphoryl-undecaprenol N-acetylglucosamine transferase: murG.
- Pantetheine <=> Pantetheine 4'-phosphate. ATP + Pantetheine <=> ADP + Pantetheine 4'-phosphate (R02971, EC 2.7.1.33). Catalysed by type I pantothenate kinase: coaA.
- 3-Mercaptolactate <=> Mercaptopyruvate. 3-Mercaptolactate + NAD+ <=> Mercaptopyruvate + NADH + H+ (R03104, EC 1.1.1.27). Catalysed by L-lactate dehydrogenase: LACPH_000562.
- UDP-N-acetylmuramoyl-L-alanine <=> UDP-N-acetylmuramate. ATP + UDP-N-acetylmuramate + L-Alanine <=> ADP + Orthophosphate + UDP-N-acetylmuramoyl-L-alanine (R03193, EC 6.3.2.8). Catalysed by UDP-N-acetylmuramate--alanine ligase: murC (LACPH_001598).
- Carbamate <=> Carbamoyl phosphate. ATP + Carbamate <=> ADP + Carbamoyl phosphate (R01395, EC 6.3.5.5). Catalysed by carbamoyl-phosphate synthase large subunit: carB.
- Selenophosphoric acid <=> L-Selenocysteinyl-tRNA(Sec). L-Seryl-tRNA(Sec) + Selenophosphoric acid <=> L-Selenocysteinyl-tRNA(Sec) + Orthophosphate (R08219, EC 2.9.1.1). Catalysed by L-seryl-tRNA(Ser) seleniumtransferase: LACPH_002609.
- Glutaminyl-tRNA <=> L-Glutamyl-tRNA(Gln). Glutaminyl-tRNA + L-Glutamate + Orthophosphate + ADP <=> L-Glutamyl-tRNA(Gln) + L-Glutamine + ATP + H2O (R03905, EC 6.3.5.7). Catalysed by aspartyl-tRNA(Asn)/glutamyl-tRNA(Gln) amidotransferase subunit A: gatA (LACPH_000977); aspartyl-tRNA(Asn)/glutamyl-tRNA(Gln) amidotransferase subunit B: gatB (LACPH_000978); aspartyl-tRNA(Asn)/glutamyl-tRNA(Gln) amidotransferase subunit C: gatC (LACPH_000976).
- L-Glutamyl-tRNA(Gln) <=> L-Glutamate. ATP + L-Glutamate + tRNA(Gln) <=> AMP + Diphosphate + L-Glutamyl-tRNA(Gln) (R03651, EC 6.1.1.24). Catalysed by nondiscriminating glutamyl-tRNA synthetase: gltX.
- alpha-D-Galactosyl-(1->4)-beta-D-galactosyl-(1->4)-beta-D-glucosyl-(1<->1)-ceramide <=> Lactosylceramide. alpha-D-Galactosyl-(1->4)-beta-D-galactosyl-(1->4)-beta-D-glucosyl-(1<->1)-ceramide + H2O <=> D-Galactose + Lactosylceramide (R03618, EC 3.2.1.22). Catalysed by alpha-galactosidase: LACPH_000952.
- L-Selenocystathionine <=> Selenohomocysteine. L-Selenocystathionine + H2O <=> Selenohomocysteine + Ammonia + Pyruvate (R04941, EC 4.4.1.13). Catalysed by cysteine-S-conjugate beta-lyase: LACPH_000072.
- Selenohomocysteine <=> L-Selenomethionine. Selenohomocysteine + 5-Methyltetrahydropteroyltri-L-glutamate <=> L-Selenomethionine + Tetrahydropteroyltri-L-glutamate (R09365, EC 2.1.1.14). Catalysed by 5-methyltetrahydropteroyltriglutamate--homocysteine methyltransferase: metE.
- L-Selenomethionine <=> Selenomethionyl-tRNA(Met). ATP + L-Selenomethionine + tRNA(Met) <=> AMP + Diphosphate + Selenomethionyl-tRNA(Met) (R04773, EC 6.1.1.10). Catalysed by methionyl-tRNA synthetase: metG (LACPH_002448).
- D-Urobilinogen <=> Bilirubin beta-diglucuronide. Bilirubin beta-diglucuronide + 2 H2O + 3 Reduced acceptor <=> D-Urobilinogen + 2 D-Glucuronate + 3 Acceptor (R04979, EC 3.2.1.31). Catalysed by beta-glucuronidase: uidA.
- trans-3-Chloroallyl aldehyde <=> trans-3-Chloro-2-propene-1-ol. trans-3-Chloro-2-propene-1-ol + NAD+ <=> trans-3-Chloroallyl aldehyde + NADH + H+ (R05233, EC 1.1.1.1). Catalysed by acetaldehyde dehydrogenase / alcohol dehydrogenase: adhE.
- cis-3-Chloroallyl aldehyde <=> cis-3-Chloro-2-propene-1-ol. cis-3-Chloro-2-propene-1-ol + NAD+ <=> cis-3-Chloroallyl aldehyde + NADH + H+ (R05234, EC 1.1.1.1). Catalysed by acetaldehyde dehydrogenase / alcohol dehydrogenase: adhE.
- Chloroacetic acid <=> Glycolate. Chloroacetic acid + H2O <=> Glycolate + Hydrochloric acid (R05287, EC 3.8.1.2). Catalysed by 2-haloacid dehalogenase: LACPH_000741.
- (R)-Lipoate <=> Lipoyl-AMP. ATP + (R)-Lipoate <=> Diphosphate + Lipoyl-AMP (R07770, EC 6.3.1.20). Catalysed by lipoate---protein ligase: LACPH_001368.
- N-Acetyl-D-galactosamine <=> N-Acetyl-D-galactosamine 6-phosphate. N-Acetyl-D-galactosamine + Protein N(pi)-phospho-L-histidine <=> N-Acetyl-D-galactosamine 6-phosphate + Protein histidine (R08366, EC 2.7.1.-). Catalysed by N-acetylgalactosamine PTS system EIIA component: LACPH_002571; N-acetylgalactosamine PTS system EIIC component: LACPH_002573.
- D-Galactosamine <=> D-Galactosamine 6-phosphate. D-Galactosamine + Protein N(pi)-phospho-L-histidine <=> D-Galactosamine 6-phosphate + Protein histidine (R08367, EC 2.7.1.-). Catalysed by N-acetylgalactosamine PTS system EIIA component: LACPH_002571.
- 1D-chiro-Inositol <=> 1-Keto-D-chiro-inositol. 1D-chiro-Inositol + NAD+ <=> 1-Keto-D-chiro-inositol + NADH + H+ (R09951, EC 1.1.1.369). Catalysed by myo-inositol 2-dehydrogenase / D-chiro-inositol 1-dehydrogenase: iolG.
- Linamarin <=> Acetone cyanohydrin. Linamarin + H2O <=> Acetone cyanohydrin + beta-D-Glucose (R10040, EC 3.2.1.21). Catalysed by beta-glucosidase: LACPH_000638.
- (S)-2-Aminobutanoate <=> gamma-L-Glutamyl-L-2-aminobutyrate. ATP + L-Glutamate + (S)-2-Aminobutanoate <=> ADP + Orthophosphate + gamma-L-Glutamyl-L-2-aminobutyrate (R10993, EC 6.3.2.2). Catalysed by glutamate---cysteine ligase: LACPH_001117.
- (R)-Lipoate <=> Enzyme N6-(lipoyl)lysine. ATP + (R)-Lipoate + [Lipoyl-carrier protein]-L-lysine <=> Protein N6-(lipoyl)lysine + AMP + Diphosphate (R11143, EC 6.3.1.20). Catalysed by lipoate---protein ligase: LACPH_001368.
- Isomaltose <=> D-Glucose. Isomaltose + H2O <=> alpha-D-Glucose + D-Glucose (R01718, EC 3.2.1.10). Catalysed by oligo-1,6-glucosidase: LACPH_002565.
- Acyl-[acyl-carrier protein] <=> Acyl phosphate. Acyl-[acyl-carrier protein] + Orthophosphate <=> Acyl phosphate + Acyl-carrier protein (R12240, EC 2.3.1.274). Catalysed by phosphate acyltransferase: plsX (LACPH_001494).
- (R)-Lipoate <=> Lipoylprotein. ATP + (R)-Lipoate + Glycine cleavage system H <=> Lipoylprotein + AMP + Diphosphate (R12433, EC 6.3.1.20). Catalysed by lipoate---protein ligase: LACPH_001368.
- Dihydrolipoate <=> Dihydrolipoyl-AMP. ATP + Dihydrolipoate <=> Dihydrolipoyl-AMP + Diphosphate (R12434). Catalysed by lipoate---protein ligase: LACPH_001368.
- Daidzin <=> Daidzein. Daidzin + H2O <=> Daidzein + beta-D-Glucose (R13051, EC 3.2.1.21). Catalysed by beta-glucosidase: LACPH_000638.
- Acyl-[acyl-carrier protein] + Malonyl-[acyl-carrier protein] <=> 3-Oxoacyl-[acyl-carrier protein] + CO2 + Acyl-carrier protein (R02768, EC 2.3.1.179). Catalysed by 3-oxoacyl-[acyl-carrier-protein] synthase II: fabF.

[Other genes on the map]
- atpB (LACPH_001085): F-type H+-transporting ATPase subunit a [K02108]
- atpF (LACPH_001087): F-type H+-transporting ATPase subunit b [K02109]
- atpE (LACPH_001086): F-type H+-transporting ATPase subunit c [K02110]
- atpA (LACPH_001089): F-type H+/Na+-transporting ATPase subunit alpha [K02111; EC 7.1.2.2, 7.2.2.1]
- atpD (LACPH_001091): F-type H+/Na+-transporting ATPase subunit beta [K02112; EC 7.1.2.2, 7.2.2.1]
- atpH (LACPH_001088): F-type H+-transporting ATPase subunit delta [K02113]
- LACPH_001090: F0F1 ATP synthase subunit gamma [K02115]
- nagB (LACPH_002826): glucosamine-6-phosphate deaminase [K02564; EC 3.5.99.6]
- LACPH_000740: transglycosylase domain-containing protein [K03693]
- LACPH_001612: PBP1A family penicillin-binding protein [K12555; EC 2.4.99.28, 3.4.16.4]

Name of this pathway: Metabolic pathways - Lacticaseibacillus parahuelsenbergensis
KEGG pathway lpah01100

[Modules complete in this genome]
- Cysteine biosynthesis, serine => cysteine (M00021)
- Histidine biosynthesis, PRPP => histidine (M00026)
- De novo purine biosynthesis, PRPP + glutamine => IMP (M00048)
- Adenine ribonucleotide biosynthesis, IMP => ADP,ATP (M00049)
- Deoxyribonucleotide biosynthesis, ADP/GDP/CDP/UDP => dATP/dGTP/dCTP/dUTP (M00053)
- Formaldehyde assimilation, ribulose monophosphate pathway (M00345)
- Glycolysis, core module involving three-carbon compounds (M00002)
- Gluconeogenesis, oxaloacetate => fructose-6P (M00003)
- Glycolysis (Embden-Meyerhof pathway), glucose => pyruvate (M00001)
- Lysine biosynthesis, acetyl-DAP pathway, aspartate => lysine (M00525)
- Proline biosynthesis, glutamate => proline (M00015)
- Coenzyme A biosynthesis, pantothenate => CoA (M00120)
- UDP-Glc biosynthesis, Glc => UDP-Glc (M00549)
- Ascorbate degradation, ascorbate => D-xylulose-5P (M00550)
- Galactose degradation, Leloir pathway, galactose => alpha-D-glucose-1P (M00632)
- UDP-Gal biosynthesis, Gal => UDP-Gal (M00554)
- F-type ATPase, prokaryotes and chloroplasts (M00157)
- Phosphate acetyltransferase-acetate kinase pathway, acetyl-CoA => acetate (M00579)
- Pentose phosphate pathway, archaea, fructose-6P => ribose-5P (M00580)
- Fatty acid biosynthesis, elongation (M00083)
- dTDP-L-Rha biosynthesis, Glc-1P => dTDP-L-Rha (M00793)
- Glycogen biosynthesis, glucose-1P => glycogen/starch (M00854)
- Pyrimidine deoxyribonucleotide biosynthesis, UDP => dTTP (M00938)
- UDP-GlcNAc biosynthesis, prokaryotes, Fru-6P => UDP-GlcNAc (M00909)
- Thiamine salvage pathway, HMP/HET => TMP (M00899)
- UDP-MurNAc biosynthesis, Fru-6P => UDP-MurNAc (M00995)
